One subsystem of Generated by homology with MetaCyc database (JunGeng/Microbiota-D3), a genome-scale metabolic model of Phocaeicola vulgatus ATCC 8482: 3 reactions and 3 genes.

1. IMP dehydrogenase;inosine-5'-monophosphate dehydrogenase;inosine 5'-monophosphate dehydrogenase, EC 1.1.1.205
   IMP + NAD+ + H2O <=> NADH + H+ + XMP  (system)
   Genes: guaB [WP_005840208.1]
   Rhea 11711; KEGG R01130

2. XMP 5'-nucleotidase;XMP phosphohydrolase, EC 3.1.3.5
   H2O + XMP => phosphate + xanthosine  (system)
   Genes: BVU_RS00745 [WP_005841915.1]
   Rhea 28531; KEGG R02719

3. xanthosine phosphorylase;purine nucleoside phosphorylase, EC 2.4.2.1
   phosphate + xanthosine => alpha-D-ribose-1-phosphate + xanthine  (system)
   Genes: BVU_RS08145 [WP_005845051.1]
   Evidence: PMID 11337031, 12180982
   Rhea 27639; KEGG R02297

Subsystem: inosine 5'-phosphate degradation